One subsystem of Diaphorobacter-nitroreducens (paromita98/RECONSTRUCTION-OF-GENOME-SCALE-METABOLIC-MODEL), a genome-scale metabolic model of Diaphorobacter nitroreducens: 29 reactions and 3 genes.

- H2O + Leukotriene C4 <-> L-Glutamate + LTD4 in the cytosol. leukotriene-C4 hydrolase (EC 2.3.2.2), encoded by NZ_CP016278_1_2187533_2189035 or NZ_CP016278_1_3308004_3306427.
- H+ + NADH + (5Z,13E)-11alpha-Hydroxy-9,15-dioxoprost-13-enoate -> NAD + (5Z)-(15S)-11alpha-Hydroxy-9,15-dioxoprostanoate in the cytosol. (5Z)-(15S)-11alpha-hydroxy-9,15-dioxoprostanoate:NAD+ delta13-oxidoreductase (EC 1.3.1.48), encoded by NZ_CP016278_1_699791_700792.
- H+ + NADPH + (5Z,13E)-11alpha-Hydroxy-9,15-dioxoprost-13-enoate -> NADP + (5Z)-(15S)-11alpha-Hydroxy-9,15-dioxoprostanoate in the cytosol. (5Z)-(15S)-11alpha-hydroxy-9,15-dioxoprostanoate:NADP+ delta13-oxidoreductase (EC 1.3.1.48), encoded by NZ_CP016278_1_699791_700792.
- H2O + Lecithin <-> H+ + Carboxylic acid + 2-Lysolecithin in the cytosol. Phosphatidylcholine 2-acylhydrolase (EC 3.1.1.4), no gene assigned.
- H2O + Plasmenylethanolamine <-> H+ + Carboxylic acid + 1-Alkenylglycerophosphoethanolamine in the cytosol. Plasmenylethanolamine 2-acylhydrolase (EC 3.1.1.4), no gene assigned.
- H2O + 1-Radyl-2-acyl-sn-glycero-3-phosphocholine <-> H+ + Carboxylic acid + 1-Alkyl-sn-glycero-3-phosphocholine in the cytosol. Plasmanylcholine 2-acylhydrolase (EC 3.1.1.4), no gene assigned.
- H2O + Plasmenylcholine <-> H+ + Carboxylic acid + 1-Alkenylglycerophosphocholine in the cytosol. Plasmenylcholine 2-acylhydrolase (EC 3.1.1.4), no gene assigned.
- H2O + Plasmenylcholine <-> H+ + Alkanate + 1-Alkenylglycerophosphocholine in the cytosol. Plasmenylcholine 2-acylhydrolase (EC 3.1.1.4), no gene assigned.
- H2O + 1,2-didodecanoyl-sn-glycerol 3-phosphate -> 2 H+ + ddca + 1-dodecanoyl-sn-glycerol 3-phosphate in the cytosol. Phospholipase A2 (phosphatidate, n-C12:0) (periplasm) (EC 3.1.1.4), no gene assigned.
- H2O + 1,2-ditetradecanoyl-sn-glycerol 3-phosphate -> 2 H+ + Myristic acid + 1-tetradecanoyl-sn-glycerol 3-phosphate in the cytosol. Phospholipase A2 (phosphatidate, n-C14:0) (periplasm) (EC 3.1.1.4), no gene assigned.
- H2O + 1,2-ditetradec-7-enoyl-sn-glycerol 3-phosphate -> H+ + 1-tetradec-7-enoyl-sn-glycerol 3-phosphate + tetradecenoate in the cytosol. Phospholipase A2 (phosphatidate, n-C14:1) (periplasm) (EC 3.1.1.4), no gene assigned.
- H2O + 1,2-dihexadecanoyl-sn-glycerol 3-phosphate -> H+ + Palmitate + 1-hexadecanoyl-sn-glycerol 3-phosphate in the cytosol. Phospholipase A2 (phosphatidate, n-C16:0) (periplasm) (EC 3.1.1.4), no gene assigned.
- H2O + 1,2-dihexadec-9-enoyl-sn-glycerol 3-phosphate -> H+ + 1-hexadec-9-enoyl-sn-glycerol 3-phosphate + hexadecenoate in the cytosol. Phospholipase A2 (phosphatidate, n-C16:1) (periplasm) (EC 3.1.1.4), no gene assigned.
- H2O + 1,2-dioctadecanoyl-sn-glycerol 3-phosphate -> 2 H+ + 1-octadecanoyl-sn-glycerol 3-phosphate + ocdca in the cytosol. Phospholipase A2 (phosphatidate, n-C18:0) (periplasm) (EC 3.1.1.4), no gene assigned.
- H2O + 1,2-dioctadec-11-enoyl-sn-glycerol 3-phosphate -> H+ + 1-octadec-11-enoyl-sn-glycerol 3-phosphate + octadecenoate in the cytosol. Phospholipase A2 (phosphatidate, n-C18:1) (periplasm) (EC 3.1.1.4), no gene assigned.
- H2O + phosphatidylethanolamine didodecanoyl -> H+ + ddca + 1-Acyl-sn-glycero-3-phosphoethanolamine dodecanoyl in the cytosol. Phospholipase A2 (phosphatidylethanolamine, n-C12:0) (periplasm) (EC 3.1.1.4), no gene assigned.
- H2O + phosphatidylethanolamine ditetradecanoyl -> H+ + Myristic acid + 1-Acyl-sn-glycero-3-phosphoethanolamine tetradecanoyl in the cytosol. Phospholipase A2 (phosphatidylethanolamine, n-C14:0) (periplasm) (EC 3.1.1.4), no gene assigned.
- H2O + phosphatidylethanolamine ditetradec-7-enoyl -> H+ + tetradecenoate + 1-Acyl-sn-glycero-3-phosphoethanolamine tetradec-7-enoyl in the cytosol. Phospholipase A2 (phosphatidylethanolamine, n-C14:1) (periplasm) (EC 3.1.1.4), no gene assigned.
- H2O + phosphatidylethanolamine dihexadecanoyl -> H+ + Palmitate + 1-Acyl-sn-glycero-3-phosphoethanolamine hexadecanoyl in the cytosol. Phospholipase A2 (phosphatidylethanolamine, n-C16:0) (periplasm) (EC 3.1.1.4), no gene assigned.
- H2O + phosphatidylethanolamine dihexadec-9enoyl -> H+ + hexadecenoate + 1-Acyl-sn-glycero-3-phosphoethanolamine hexadec-9-enoyl in the cytosol. Phospholipase A2 (phosphatidylethanolamine, n-C16:1) (periplasm) (EC 3.1.1.4), no gene assigned.
- H2O + phosphatidylethanolamine dioctadecanoyl -> H+ + ocdca + 2-Acyl-sn-glycero-3-phosphoethanolamine (n-C18:0) in the cytosol. Phospholipase A2 (phosphatidylethanolamine, n-C18:0) (periplasm) (EC 3.1.1.4), no gene assigned.
- H2O + phosphatidylethanolamine dioctadec-11-enoyl -> H+ + octadecenoate + L-2-Lysophosphatidylethanolamine in the cytosol. Phospholipase A2 (phosphatidylethanolamine, n-C18:1) (periplasm) (EC 3.1.1.4), no gene assigned.
- H2O + Phosphatidylglycerol didodecanoyl -> H+ + ddca + 1-Acyl-sn-glycero-3-phosphoglycerol dodecanoyl in the cytosol. Phospholipase A2 (phosphatidylglycerol, n-C12:0) (periplasm) (EC 3.1.1.4), no gene assigned.
- H2O + Phosphatidylglycerol ditetradecanoyl -> H+ + Myristic acid + 1-Acyl-sn-glycero-3-phosphoglycerol tetradecanoyl in the cytosol. Phospholipase A2 (phosphatidylglycerol, n-C14:0) (periplasm) (EC 3.1.1.4), no gene assigned.
- H2O + Phosphatidylglycerol ditetradec-7-enoyl -> H+ + tetradecenoate + 1-Acyl-sn-glycero-3-phosphoglycerol tetradec-7-enoyl in the cytosol. Phospholipase A2 (phosphatidylglycerol, n-C14:1) (periplasm) (EC 3.1.1.4), no gene assigned.
- H2O + Phosphatidylglycerol dihexadecanoyl -> H+ + Palmitate + 1-Acyl-sn-glycero-3-phosphoglycerol hexadecanoyl in the cytosol. Phospholipase A2 (phosphatidylglycerol, n-C16:0) (periplasm) (EC 3.1.1.4), no gene assigned.
- H2O + Phosphatidylglycerol dihexadec-9-enoyl -> H+ + hexadecenoate + 1-Acyl-sn-glycero-3-phosphoglycerol hexadec-9-enoyl in the cytosol. Phospholipase A2 (phosphatidylglycerol, n-C16:1) (periplasm) (EC 3.1.1.4), no gene assigned.
- H2O + Phosphatidylglycerol dioctadecanoyl -> H+ + ocdca + 1-Acyl-sn-glycero-3-phosphoglycerol octadecanoyl in the cytosol. Phospholipase A2 (phosphatidylglycerol, n-C18:0) (periplasm) (EC 3.1.1.4), no gene assigned.
- H2O + Phosphatidylglycerol dioctadec-11-enoyl -> H+ + octadecenoate + 1-Acyl-sn-glycero-3-phosphoglycerol octadec-11-enoyl in the cytosol. Phospholipase A2 (phosphatidylglycerol, n-C18:1) (periplasm) (EC 3.1.1.4), no gene assigned.

Subsystem: arachidonate metabolites biosynthesis